Lreu_LR9 (Lactobacillus_reuteri_MM41A_GEM): Transport, extracellular
Organism: Limosilactobacillus reuteri
41 reactions and 23 genes.
The model file names no subsystems; reactions are grouped by the subsystem or pathway that their identifiers have in BiGG, VMH, KEGG or MetaCyc, so a group may be only a fragment of its pathway.

reaction | equation | compartment | EC | gene rule | PMID
2MBALDt: 2 Methylbutanal transport  extracellular | 2 methylbutyraldehyde [cytosol] ⇌ 2 methylbutyraldehyde [extracellular space] | several | - | - | -
ABUTt2r: 4 aminobutyrate reversible transport in via proton symport | 4-Aminobutanoate [extracellular space] + H+ [extracellular space] ⇌ 4-Aminobutanoate [cytosol] + H+ [cytosol] | several | - | - | -
ACALDt: Acetaldehyde reversible transport | Acetaldehyde [extracellular space] ⇌ Acetaldehyde [cytosol] | several | - | - | -
ACMANApts: N-acetyl-D-mannosamine transport via PTS | N-Acetyl-D-mannosamine [extracellular space] + Phosphoenolpyruvate [cytosol] → N-Acetyl-D-mannosamine 6-phosphate [cytosol] + Pyruvate [cytosol] | several | - | - | -
PYRt2: Pyruvate transport in via proton symport | H+ [extracellular space] + Pyruvate [extracellular space] ⇌ H+ [cytosol] + Pyruvate [cytosol] | several | - | - | -
ACt2r: Acetate reversible transport via proton symport | Acetate [extracellular space] + H+ [extracellular space] ⇌ Acetate [cytosol] + H+ [cytosol] | several | - | - | -
ADEt2: adenine transport via proton symport reversible | Adenine [default] + H+ [extracellular space] ⇌ Adenine [cytosol] + H+ [cytosol] | several | - | DKZ35_05215 | -
AKGt2r: 2 oxoglutarate reversible transport via symport | 2-Oxoglutarate [extracellular space] + H+ [extracellular space] ⇌ 2-Oxoglutarate [cytosol] + H+ [cytosol] | several | - | - | -
ALAt2r: L alanine reversible transport via proton symport | L-Alanine [extracellular space] + H+ [extracellular space] ⇌ L-Alanine [cytosol] + H+ [cytosol] | several | - | DKZ35_06075 or LLMG_RS01930_missing | -
ARAB_Lt: L arabinoase extracellular transport | L-Arabinose [default] ⇌ L-Arabinose [cytosol] | several | - | DKZ35_07210 | -
ARGt2r: L arganine reversible transport via proton symport | L-Arginine [extracellular space] + H+ [extracellular space] → L-Arginine [cytosol] + H+ [cytosol] | several | - | - | -
CHLt2: choline transport via proton symport, reversible | Choline [extracellular space] + H+ [extracellular space] ⇌ Choline [cytosol] + H+ [cytosol] | several | - | DKZ35_10130 | -
CITt2r: Citrate reversible transport via symport | Citrate [extracellular space] + H+ [extracellular space] → Citrate [cytosol] + H+ [cytosol] | several | - | - | - Closed in the default model.
CO2t: CO2 transporter via diffusion | CO2 [extracellular space] ⇌ CO2 [cytosol] | several | - | - | -
CSNt6: cytosine transport inout via proton symporter | Cytosine [default] + H+ [extracellular space] ⇌ Cytosine [cytosol] + H+ [cytosol] | several | - | DKZ35_05215 | -
CYSt2r: L cysteine reversible transport via proton symport | L-Cysteine [extracellular space] + H+ [extracellular space] → L-Cysteine [cytosol] + H+ [cytosol] | several | - | - | -
Coabc: Cobalt transport via ABC system | ATP [cytosol] + Co2+ [extracellular space] + H2O [cytosol] → ADP [cytosol] + Co2+ [cytosol] + H+ [cytosol] + Phosphate [cytosol] | several | - | DKZ35_02280 or DKZ35_02270 or DKZ35_07660 or DKZ35_07665 or DKZ35_02275 or DKZ35_07670 | -
ETOHt: Ethanol reversible transport | Ethanol [extracellular space] ⇌ Ethanol [cytosol] | several | - | - | -
FUCt: L fucose transport via proton symport | L-Fucose [default] + H+ [extracellular space] ⇌ L-Fucose [default] + H+ [cytosol] | several | - | DKZ35_07185 | -
GCALDt: Glycoaldehydye reversible transport | Glycolaldehyde [extracellular space] ⇌ Glycolaldehyde [cytosol] | several | - | - | -
GLYCt: Glycerol transport via channel | Glycerol [extracellular space] → Glycerol [cytosol] | several | - | LLMG_RS04450_missing or DKZ35_10670 or LLMG_RS11665_missing | -
GLYt2r: Glycine reversible transport via proton symport | Glycine [extracellular space] + H+ [extracellular space] ⇌ Glycine [cytosol] + H+ [cytosol] | several | - | DKZ35_06075 or LLMG_RS01930_missing | -
GUAt2r: Guanine reversible transport via proton symport | Guanine [extracellular space] + H+ [extracellular space] → Guanine [cytosol] + H+ [cytosol] | several | - | DKZ35_05215 or DKZ35_11520 | -
H2Ot: H2O transport via diffusion | H2O [extracellular space] ⇌ H2O [cytosol] | several | - | - | -
HXANt2r: Hypoxanthine reversible transport via proton symport | H+ [extracellular space] + Hypoxanthine [extracellular space] → H+ [cytosol] + Hypoxanthine [cytosol] | several | - | DKZ35_11520 | -
LCTSt: lactose transport in/out via proton symport | H+ [extracellular space] + Lactose [extracellular space] ⇌ H+ [cytosol] + Lactose [cytosol] | several | - | DKZ35_10705 or DKZ35_04355 | -
LYSt2r: L lysine reversible transport via proton symport | H+ [extracellular space] + L-Lysine [extracellular space] ⇌ H+ [cytosol] + L-Lysine [cytosol] | several | - | DKZ35_05515 or LLMG_RS01980_missing | -
L_LACt2r: L lactate reversible transport via proton symport | H+ [extracellular space] + L-Lactate [extracellular space] ⇌ H+ [cytosol] + L-Lactate [cytosol] | several | - | - | -
MALTt2: maltose transport in via proton symport | H+ [extracellular space] + Maltose [default] → H+ [cytosol] + Maltose [cytosol] | several | - | DKZ35_01665 | -
MELIBt2: melibiose transport in via symport | H+ [extracellular space] + Melibiose [default] → H+ [cytosol] + Melibiose [default] | several | - | DKZ35_04355 | -
METt2r: L methionine reversible transport via proton symport | H+ [extracellular space] + L-Methionine [extracellular space] → H+ [cytosol] + L-Methionine [cytosol] | several | - | - | -
NACt: Nicotinic acid transport | Nicotinate [extracellular space] → Nicotinate [cytosol] | several | - | - | -
NH4t: Ammonia reversible transport | Ammonium [extracellular space] ⇌ Ammonium [cytosol] | several | - | DKZ35_08385 | -
NMNP: NMN permease | NMN [extracellular space] → NMN [cytosol] | several | - | LLMG_RS08645_missing | -
O2t: O2 transport  diffusion | O2 [extracellular space] → O2 [cytosol] | several | - | - | - Closed in the default model.
OROATP: Orotic acid transport inout via proton symporter | H+ [extracellular space] + Orotate [extracellular space] ⇌ H+ [cytosol] + Orotate [cytosol] | several | - | - | -
PACALDt: Phenylacetaldehyde transport  extracellular | Phenylacetaldehyde [cytosol] ⇌ Phenylacetaldehyde [extracellular space] | several | - | - | -
PNTOt2: Pantothenate reversible transport via proton symport | H+ [extracellular space] + (R)-Pantothenate [extracellular space] ⇌ H+ [cytosol] + (R)-Pantothenate [cytosol] | several | - | - | -
RIBt2: Ribose transport in via proton symporter | H+ [extracellular space] + D-Ribose [extracellular space] → H+ [cytosol] + D-Ribose [cytosol] | several | - | - | -
SUCCt2r: Succinate transport via proton symport | H+ [extracellular space] + Succinate [extracellular space] ⇌ H+ [cytosol] + Succinate [cytosol] | several | - | - | -
TREt: trehalose transport in/out via proton symport | H+ [extracellular space] + Trehalose [extracellular space] ⇌ H+ [cytosol] + Trehalose [cytosol] | several | - | DKZ35_01665 | -

Genes: DKZ35_05215, DKZ35_06075, LLMG_RS01930_missing, DKZ35_07210, DKZ35_10130, DKZ35_02280, DKZ35_02270, DKZ35_07660, DKZ35_07665, DKZ35_02275, DKZ35_07670, DKZ35_07185, LLMG_RS04450_missing, DKZ35_10670, LLMG_RS11665_missing, DKZ35_11520, DKZ35_10705, DKZ35_04355, DKZ35_05515, LLMG_RS01980_missing, DKZ35_01665, DKZ35_08385, LLMG_RS08645_missing